One subsystem of 1302.83 (emmamglass/Bacterial_Pathogens_GENRE_Database), a genome-scale metabolic model of Streptococcus gordonii: 76 reactions and 100 genes.
The model file names no subsystems; reactions are grouped by the subsystem or pathway that their identifiers have in BiGG, VMH, KEGG or MetaCyc, so a group may be only a fragment of its pathway.
Gene identifiers with a prefix, such as sgo:SGO_0096, appear to be sequence matches in KEGG and can belong to other species.

- AMP + H2O => Adenosine + Phosphate in the cytosol. 5'-Nucleotidase (EC 3.1.3.5), encoded by sgo:SGO_0096 or ski:D7D50_06130 or scf:Spaf_1712 or bih:BIP78_1623 or bcir:C2I06_22655.
- Phosphate + Adenosine <=> Adenine + Ribose 1-phosphate in the cytosol. Purine Nucleoside Phosphorylase (EC 2.4.2.1), encoded by sgo:SGO_1260 or sor:SOR_1519 or sgo:SGO_1263.
- Adenine + deoxyribose-1-phosphate => Phosphate + Deoxyadenosine in the cytosol. Deoxyadenosine:orthophosphate ribosyltransferase (EC 2.4.2.1), encoded by sgo:SGO_1260 or sor:SOR_1519 or sgo:SGO_1263.
- PRPP + Adenine => PPi + AMP + H+ in the cytosol. ADENPRIBOSYLTRAN-RXN (EC 2.4.2.7, 2.4.2.8), encoded by syf:Synpcc7942_2454 or sgo:SGO_2134 or sgo:SGO_1001.
- HYXN + Ribose 1-phosphate => Phosphate + Inosine in the cytosol. Inosine:Phosphate Alpha-D-Ribosyltransferase (EC 2.4.2.1, 2.4.2.15), encoded by sgo:SGO_1260 or sor:SOR_1519 or sgo:SGO_1263.
- IMP + H2O <=> Inosine + Phosphate in the cytosol. 5'-AMP nucleotidase (EC 3.1.3.5, 3.1.3.99), encoded by sgo:SGO_0096 or ski:D7D50_06130 or scf:Spaf_1712 or bih:BIP78_1623 or bcir:C2I06_22655.
- XAN + Ribose 1-phosphate => Phosphate + Xanthosine in the cytosol. Xanthosine:Orthophosphate Ribosyltransferase (EC 2.4.2.-, 2.4.2.1), encoded by sgo:SGO_1260 or sor:SOR_1519 or sgo:SGO_1263.
- Guanine + Ribose 1-phosphate => Phosphate + Guanosine in the cytosol. Purine Nucleoside Phosphorylase (EC 2.4.2.1, 2.4.2.15), encoded by sgo:SGO_1260 or sor:SOR_1519 or sgo:SGO_1263.
- GMP + H2O <=> Guanosine + Phosphate in the cytosol. 5'-AMP nucleotidase (EC 3.1.3.5), encoded by sgo:SGO_0096 or ski:D7D50_06130 or scf:Spaf_1712 or bih:BIP78_1623 or bcir:C2I06_22655.
- dAMP + H2O => Deoxyadenosine + Phosphate in the cytosol. 2'-Deoxyadenosine 5'-monophosphate phosphohydrolase (EC 3.1.3.5), encoded by sgo:SGO_0096 or ski:D7D50_06130 or scf:Spaf_1712 or bih:BIP78_1623 or bcir:C2I06_22655.
- dITP + H2O => dIMP + PPi + 2 H+ in the cytosol. 2'-Deoxyinosine-5'-triphosphate pyrophosphohydrolase (EC 3.6.1.-, 3.6.1.19), encoded by pbq:C3V37_07720 or ntr:B0W44_04475 or sgo:SGO_1675.
- GTP + H2O => PPi + 2 H+ + GMP in the cytosol. GTP diphosphohydrolase (diphosphate-forming) (EC 3.6.1.19, 3.6.1.8), encoded by pbq:C3V37_07720 or ntr:B0W44_04475 or sgo:SGO_1675.
- ATP + H+ + GMP <=> ADP + GDP in the cytosol. Guanylate Kinase (EC 2.7.4.8), encoded by sgo:SGO_0594.
- NADPH + 2 H+ + GMP => NADP + NH3 + IMP in the cytosol. Inosine-5'-Phosphate:Nadp+ Oxidoreductase (Aminating) (EC 1.6.6.8, 1.7.1.7), encoded by sgo:SGO_1159.
- GTP + L-Aspartate + IMP => Adenylosuccinate + Phosphate + GDP + 2 H+ in the cytosol. ADENYLOSUCCINATE-SYNTHASE-RXN (EC 6.3.4.4), encoded by sgo:SGO_1989.
- Adenylosuccinate <=> AMP + Fumarate in the cytosol. 6-N-(1,2-dicarboxyethyl)AMP AMP-lyase (EC 4.3.2.2), encoded by sgo:SGO_2085.
- SAICAR <=> Fumarate + AICAR in the cytosol. 6-N-(1,2-Dicarboxyethyl)Amp Amp-Lyase (EC 4.3.2.2), encoded by sgo:SGO_2085.
- 10-Formyltetrahydrofolate + AICAR <=> FAICAR + Tetrahydrofolate in the cytosol. 10-Formyltetrahydrofolate:5'-phosphoribosyl-5-amino-4- (EC 2.1.2.3), encoded by sgo:SGO_0040.
- 10-Formyltetrahydrofolate + GAR <=> H+ + Tetrahydrofolate + N-Formyl-GAR in the cytosol. Phosphoribosylglycinamide Formyltransferase (EC 2.1.2.2), encoded by sgo:SGO_0038.
- H2O + ATP + L-Glutamine + N-Formyl-GAR => ADP + Phosphate + L-Glutamate + H+ + 5'-Phosphoribosylformylglycinamidine in the cytosol. Phosphoribosylformylglycinamidine Synthase (EC 6.3.5.3), encoded by sgo:SGO_0035.
- 5'-Phosphoribosylformylglycinamidine + ATP <=> AIR + ADP + Phosphate + H+ in the cytosol. Phosphoribosylformylglycinamidine Cyclo-Ligase (EC 6.3.3.1), encoded by sgo:SGO_0037 or bpro:PMF13cell1_05378.
- ATP + H2CO3 + AIR => 5-phosphoribosyl-5-carboxyaminoimidazole + ADP + Phosphate + 2 H+ in the cytosol. 5-Amino-1-(5-Phospho-D-Ribosyl)Imidazole:Carbon-Dioxide Ligase (Adp-Forming) (EC 6.3.4.18), encoded by sgo:SGO_2089.
- FAICAR => H2O + IMP in the cytosol. IMP 1,2-hydrolase (decyclizing) (EC 2.1.2.3, 3.5.4.10), encoded by sgo:SGO_0040.
- H2O + NAD + IMP <=> NADH + H+ + XMP in the cytosol. IMP dehydrogenase (EC 1.1.1.205), encoded by ppq:PPSQR21_000880 or halp:DOS48_04445 or mem:Memar_1568 or sgo:SGO_0008 or mpl:Mpal_2060.
- XMP + H2O => Xanthosine + Phosphate in the cytosol. Xanthosine 5'-Phosphate Phosphohydrolase (EC 3.1.3.5), encoded by sgo:SGO_0096 or ski:D7D50_06130 or scf:Spaf_1712 or bih:BIP78_1623 or bcir:C2I06_22655.
- ATP + NH3 + XMP => PPi + AMP + 3 H+ + GMP in the cytosol. Gmp Synthetase (EC 6.3.4.1, 6.3.5.2), encoded by sgo:SGO_1261 or sgo:SGO_1120.
- H2O + ATP + L-Glutamine + XMP => PPi + AMP + L-Glutamate + 3 H+ + GMP in the cytosol. GMP synthase (EC 6.3.5.2), encoded by sgo:SGO_1261 or sgo:SGO_1120.
- ITP + H2O => PPi + 2 H+ + IMP in the cytosol. Inosine 5'-triphosphate pyrophosphohydrolase (EC 3.6.1.-, 3.6.1.19, 3.6.1.8), encoded by pbq:C3V37_07720 or ntr:B0W44_04475 or sgo:SGO_1675.
- H2O + ATP => ADP + Phosphate + H+ in the cytosol. 3.6.4.9-RXN (EC 3.6.1.15, 3.6.1.3, 3.6.1.5), encoded by meg:DKB62_06920 or spj:MGAS2096_Spy1431 or tbi:Tbis_2120 or cdy:F3K33_03465 or sgo:SGO_1934 or sgo:SGO_0291 or saf:SULAZ_1426 or hya:HY04AAS1_0714 or dvl:Dvul_0060.
- GDP + trdrd <=> dGDP + H2O + trdox in the cytosol. 2'-Deoxyguanosine 5'-diphosphate:oxidized-thioredoxin (EC 1.17.4.1), encoded by sgo:SGO_1558 or mkr:MKOR_38700 or rmr:Rmar_0431 or abi:Aboo_1160 or jpo:G7058_09485 or sgo:SGO_1559.
- Phosphoenolpyruvate + H+ + dGDP <=> Pyruvate + dGTP in the cytosol. dATP:pyruvate O2-phosphotransferase (EC 2.7.1.40), encoded by sgo:SGO_1339.
- GDP + Phosphoenolpyruvate + H+ <=> Pyruvate + GTP in the cytosol. GTP:pyruvate 2-O-phosphotransferase (EC 2.7.1.40), encoded by sgo:SGO_1339.
- Phosphoenolpyruvate + H+ + dADP <=> Pyruvate + dATP in the cytosol. dATP:pyruvate 2-O-phosphotransferase (EC 2.7.1.40), encoded by sgo:SGO_1339.
- dGTP + H2O => PPi + 2 H+ + dGMP in the cytosol. 2'-Deoxyguanosine 5'-triphosphate diphosphohydrolase (EC 3.6.1.-, 3.6.1.19), encoded by pbq:C3V37_07720 or ntr:B0W44_04475 or sgo:SGO_1675.
- dGMP + H2O => Deoxyguanosine + Phosphate in the cytosol. 2'-Deoxyguanosine 5'-monophosphate phosphohydrolase (EC 3.1.3.5), encoded by sgo:SGO_0096 or ski:D7D50_06130 or scf:Spaf_1712 or bih:BIP78_1623 or bcir:C2I06_22655.
- ATP + H+ + dGMP <=> ADP + dGDP in the cytosol. Dgmp Phosphotransferase (EC 2.7.4.12, 2.7.4.8), encoded by sgo:SGO_0594.
- ADP + trdrd <=> dADP + H2O + trdox in the cytosol. 2'-Deoxyadenosine 5'-diphosphate:oxidized-thioredoxin (EC 1.17.4.1), encoded by sgo:SGO_1558 or mkr:MKOR_38700 or rmr:Rmar_0431 or abi:Aboo_1160 or jpo:G7058_09485 or sgo:SGO_1559.
- ATP + H+ + dAMP <=> ADP + dADP in the cytosol. Atp:Damp Phosphotransferase (EC 2.7.4.11, 2.7.4.3), encoded by sgo:SGO_1964.
- APS + ATP => Sulfate + AppppA + H+ in the cytosol. APS:ATP adenylyltransferase (EC 2.7.7.53), encoded by nac:AQV86_01485.
- H2O + AppppA <=> ATP + AMP + H+ in the cytosol. P1,P4-Bis(5'-Adenosyl)-Tetraphosphate Adenylohydrolase (EC 3.6.1.17, 3.6.1.61), encoded by pog:Pogu_2686.
- H2O + AppppA <=> 2 ADP in the cytosol. Bis(5'-Nucleosyl)-Tetraphosphatase (Symmetrical) (EC 3.6.1.41), encoded by mms:mma_2944.
- ATP + ADP => Phosphate + H+ + AppppA in the cytosol. ADP:ATP adenylyltransferase (EC 2.7.7.53), encoded by nac:AQV86_01485.
- Guanine + deoxyribose-1-phosphate => Phosphate + Deoxyguanosine in the cytosol. Deoxyguanosine:orthophosphate ribosyltransferase (EC 2.4.2.1, 2.4.2.4), encoded by sgo:SGO_1260 or sor:SOR_1519 or sgo:SGO_1263.
- HYXN + deoxyribose-1-phosphate => Deoxyinosine + Phosphate in the cytosol. Deoxyinosine:orthophosphate ribosyltransferase (EC 2.4.2.1, 2.4.2.4), encoded by sgo:SGO_1260 or sor:SOR_1519 or sgo:SGO_1263.
- PPi => dATP in the cytosol. Deoxyadenosine 5'-Triphosphate:Dna Deoxynucleotidyltransferase (Dna-Directed) (EC 2.7.7.7), encoded by sgo:SGO_1600 or scoh:BZ166_03420 or dau:Daud_0562 or sgo:SGO_1341 or rgn:RGna_12450 or sgo:SGO_0145 or grl:LPB144_07380 or nbr:O3I_030885 or sgo:SGO_1538 or sgo:SGO_0901 or sgo:SGO_1847 or kbs:EPA93_43445 or sgo:SGO_0002 or mkc:kam1_690.
- PPi => dGTP in the cytosol. Deoxyguanosine 5'-Triphosphate:Dna Deoxynucleotidyltransferase (Dna-Directed) (EC 2.7.7.7), encoded by sgo:SGO_1600 or scoh:BZ166_03420 or dau:Daud_0562 or sgo:SGO_1341 or rgn:RGna_12450 or sgo:SGO_0145 or grl:LPB144_07380 or nbr:O3I_030885 or sgo:SGO_1538 or sgo:SGO_0901 or sgo:SGO_1847 or kbs:EPA93_43445 or sgo:SGO_0002 or mkc:kam1_690.
- H2O + L-Glutamine + PRPP => PPi + L-Glutamate + H+ + 5-Phosphoribosylamine in the cytosol. Glutamine Ribosylpyrophosphate 5-Phosphate Amidotransferase (EC 2.4.2.14), encoded by sgo:SGO_0036.
- 5-Phosphoribosylamine + ATP + Glycine => GAR + ADP + Phosphate + H+ in the cytosol. Phosphoribosylglycinamide Synthetase (EC 6.3.4.13), encoded by sgo:SGO_2092.
- IDP + H2O => Phosphate + 2 H+ + IMP in the cytosol. Idp Phosphohydrolase (EC 3.6.1.5, 3.6.1.6, 3.6.1.64), encoded by sku:Sulku_1649.
- 2',3'-Cyclic GMP + H2O <=> Gp + H+ in the cytosol. 2',3'-Cyclic GMP 3'-nucleotidohydrolase (EC 3.1.4.16), encoded by ski:D7D50_06130 or bcir:C2I06_22655.
- H2O + Gp => Phosphate + Guanosine in the cytosol. 3'-nucleotidase (GMP) (EC 3.1.3.6), encoded by ski:D7D50_06130 or bcir:C2I06_22655.
- 2',3'-Cyclic AMP + H2O <=> 3'-AMP + H+ in the cytosol. 2',3'-Cyclic AMP 3'-nucleotidohydrolase (EC 3.1.4.16), encoded by ski:D7D50_06130 or bcir:C2I06_22655.
- H2O + 3'-AMP => Phosphate + Adenosine in the cytosol. 3'-Adenosine monophosphate phosphohydrolase (EC 3.1.3.6), encoded by ski:D7D50_06130 or bcir:C2I06_22655.
- PRPP + XAN => PPi + H+ + XMP in the cytosol. Xmp:Pyrophosphate Phosphoribosyltransferase (EC 2.4.2.22, 2.4.2.8), encoded by wko:WKK_04270 or sgo:SGO_2134 or sgo:SGO_1158.
- PRPP + Guanine => PPi + H+ + GMP in the cytosol. Diphosphate 5-Phospho-Alpha-D-Ribosyltransferase (EC 2.4.2.22, 2.4.2.7, 2.4.2.8), encoded by wko:WKK_04270 or syf:Synpcc7942_2454 or sgo:SGO_2134 or sgo:SGO_1001 or sgo:SGO_1158.
- ATP => cAMP + PPi + H+ in the cytosol. Adenylate Cyclase, Nucleus (EC 4.6.1.1), encoded by lbo:LBWT_16550 or rhl:LPU83_pLPU83d0820 or arp:NIES39_E02730 or mxa:MXAN_4545 or aba:Acid345_2395 or alm:AO498_03200 or ter:Tery_3412.
- GTP => cGMP + PPi + H+ in the cytosol. Guanylate Cyclase, Nucleus (EC 4.6.1.1, 4.6.1.2), encoded by lbo:LBWT_16550 or rhl:LPU83_pLPU83d0820 or arp:NIES39_E02730 or mxa:MXAN_4545 or aba:Acid345_2395 or alm:AO498_03200 or ter:Tery_3412.
- PPi + APS => ATP + Sulfate in the cytosol. Sulfate Adenylyltransferase (EC 2.7.7.4), encoded by bsym:CIT39_26695 or cfm:BJL90_12025 or rbc:BN938_2741 or fpla:A4U99_03100 or gur:Gura_3828 or bob:GN304_01215 or fer:FNB15_04195.
- ATP + APS <=> ADP + 3-phosphoadenylylsulfate + H+ in the cytosol. Adenylylsulfate Kinase (EC 2.7.1.25), encoded by bsym:CIT39_26695 or cfm:BJL90_12025 or fpla:A4U99_03100 or gur:Gura_3828 or bob:GN304_01215 or fer:FNB15_04195.
- 5-Amino-4-imidazolecarboxyamide + PRPP => AICAR + PPi + H+ in the cytosol. 1-(5'-Phosphoribosyl)-5-Amino-4-Imidazolecarboxamide:Pyrophosphate Phosphoribosyltransferase (EC 2.4.2.7), encoded by syf:Synpcc7942_2454 or sgo:SGO_1001.
- ATP + AMP + H+ <=> 2 ADP in the cytosol. Adenylokinase (EC 2.7.4.3), encoded by sgo:SGO_1964.
- ATP + GTP <=> AMP + 2 H+ + Guanosine 5'-triphosphate,3'-diphosphate in the cytosol. Gtp Diphosphokinase (EC 2.7.6.5), encoded by sgo:SGO_1222 or lai:LAC30SC_07970 or sgo:SGO_0486 or sgo:SGO_1822.
- Guanosine 5'-triphosphate,3'-diphosphate + H2O => Guanosine 3',5'-bis(diphosphate) + Phosphate + H+ in the cytosol. Guanosine-5'-Triphosphate,3'-Diphosphate Pyrophosphatase (EC 3.6.1.11, 3.6.1.40), encoded by tav:G4V39_10830.
- H2O + Guanosine 3',5'-bis(diphosphate) => PPi + GDP in the cytosol. Guanosine-3',5'-bis(diphosphate) 3'-pyrophosphohydrolase (EC 3.1.7.2), encoded by sgo:SGO_1822.
- PPi => ATP in the cytosol. AMP polynucleotidylexotransferase (EC 2.7.7.19, 2.7.7.48, 2.7.7.6), encoded by sgo:SGO_1959 or sgo:SGO_1926 or soi:I872_08075 or sgo:SGO_0413 or coo:CCU_27490 or sgo:SGO_1927.
- PPi => GTP in the cytosol. Gtp:Rna Guanylyltransferase (Dna-Directed) (EC 2.7.7.48, 2.7.7.6), encoded by sgo:SGO_1959 or sgo:SGO_1926 or soi:I872_08075 or sgo:SGO_0413 or coo:CCU_27490 or sgo:SGO_1927.
- ADP + 2 H+ + Carbamoylphosphate => ATP + CO2 + NH3 in the cytosol. ATP:carbamate phosphotransferase (EC 2.7.2.2), encoded by sgo:SGO_1591.
- ADPribose + H2O => AMP + 2 H+ + ribose-5-phosphate in the cytosol. Adp-Ribose Pyrophosphatase (EC 3.6.1.-, 3.6.1.13, 3.6.1.21), encoded by sgo:SGO_1468.
- 5'-Phosphoribosyl-4-carboxy-5-aminoimidazole + ATP + L-Aspartate => ADP + Phosphate + 2 H+ + SAICAR in the cytosol. Phosphoribosylaminoimidazole-Succinocarboxamide Synthetase (EC 6.3.2.6), encoded by sgo:SGO_0034.
- Phosphate => GDP in the cytosol. Polyribonucleotide:Phosphate Guanylyltransferase (EC 2.7.7.8), encoded by sgo:SGO_0344.
- Phosphate => ADP in the cytosol. Polyribonucleotide:Phosphate Adenylyltransferase (EC 2.7.7.8), encoded by sgo:SGO_0344.
- XppppX + H2O => H+ + XMP + XTP in the cytosol. P1,P4-Bis(5'-nucleosyl)-tetraphosphate nucleotidohydrolase (EC 3.6.1.17), encoded by pog:Pogu_2686.
- XTP + H2O => PPi + 2 H+ + XMP in the cytosol. XTP pyrophosphohydrolase (EC 3.6.1.-, 3.6.1.19, 3.6.1.66), encoded by pbq:C3V37_07720 or ntr:B0W44_04475 or sgo:SGO_1675.
- GppppG + H2O => GTP + H+ + GMP in the cytosol. Bis(5'-Nucleosyl)-Tetraphosphatase (Asymmetrical) (EC 3.6.1.17), encoded by pog:Pogu_2686.
- PRPP + HYXN => PPi + H+ + IMP in the cytosol. Hypoxanthine Phosphoribosyltransferase (EC 2.4.2.8), encoded by sgo:SGO_2134.
- 5'-Phosphoribosyl-4-carboxy-5-aminoimidazole => H+ + 5-phosphoribosyl-5-carboxyaminoimidazole in the cytosol. 5-carboxyamino-1-(5-phospho-D-ribosyl)imidazole carboxymutase (EC 5.4.99.18), encoded by sgo:SGO_2090.

Subsystem: Purine metabolism